One subsystem of 1249653.3 (emmamglass/Bacterial_Pathogens_GENRE_Database), a genome-scale metabolic model of Ehrlichia chaffeensis str. Liberty: 9 reactions and 8 genes.
The model file names no subsystems; reactions are grouped by the subsystem or pathway that their identifiers have in BiGG, VMH, KEGG or MetaCyc, so a group may be only a fragment of its pathway.
The model names genes by KEGG entries, such as bbw:BDW_14125. These are probably homologs, not this organism's own genes.

reaction | equation | compartment | EC | gene rule | PMID
Atp:Nicotinamide-Nucleotide Adenylyltransferase, Nucleus | Nicotinamide ribonucleotide + ATP <-> NAD + PPi | cytosol | 2.7.7.1, 2.7.7.18 | bbw:BDW_14125 or echl:ECHLIB_0333 | -
Quinolinate Synthase | Iminoaspartate + Glycerone-phosphate -> Quinolinate + 2 H2O + Phosphate + H+ | cytosol | 2.5.1.72 | ech:ECH_0036 or saga:M5M_19155 | -
Rxnbwi-19.X | ATP + NAD <-> NADP + ADP + H+ | cytosol | 2.7.1.23 | ech:ECH_0225 | -
Nicotinamide ribonucleotide phosphohydrolase | H2O + Nicotinamide ribonucleotide <-> N-Ribosylnicotinamide + Phosphate | cytosol | 3.1.3.5 | echj:ECHJAX_0351 | -
Nicotinamide-D-ribonucleotide amidohydrolase | H2O + Nicotinamide ribonucleotide <-> NH3 + Nicotinate ribonucleotide | cytosol | 3.5.1.42 | echl:ECHLIB_0027 | -
Atp:Nicotinamide-Nucleotide Adenylyltransferase, Nucleus | Nicotinate ribonucleotide + ATP -> PPi + Deamido-NAD | cytosol | 2.7.7.1, 2.7.7.18 | bbw:BDW_14125 or echl:ECHLIB_0333 | -
Nad(+) Synthetase | NH3 + Deamido-NAD + ATP -> NAD + PPi + AMP + 2 H+ | cytosol | 6.3.1.5, 6.3.5.1 | ech:ECH_0822 | -
Nicotinate D-ribonucleotide phosphohydrolase | H2O + Nicotinate ribonucleotide -> Nicotinate D-ribonucleoside + Phosphate | cytosol | 3.1.3.5 | echj:ECHJAX_0351 | -
Nicotinamide D-ribonucleotide phosphoribohydrolase | H2O + Nicotinamide ribonucleotide <-> Nicotinamide + H+ + ribose-5-phosphate | cytosol | 3.2.2.14, 3.2.2.6 | - | -

Subsystem: Nicotinate and nicotinamide metabolism